Amino sugar and nucleotide sugar metabolism in Gardnerella vaginalis
Subsystem of 2702.436 (emmamglass/bacterialvaginosis_interactions), a genome-scale metabolic model of Gardnerella vaginalis. It holds 12 reactions and 10 genes.
The model file names no subsystems; reactions are grouped by the subsystem or pathway that their identifiers have in BiGG, VMH, KEGG or MetaCyc, so a group may be only a fragment of its pathway.
Identifiers like gdj:Gdia_1396 are KEGG genes, often of other species, which seem to stand in for this genome's matching genes.

1. chitobiose N-acetylglucosaminohydrolase (rxn15005_c), EC 3.2.1.52
   Chitobiose + H2O <=> 2 N-Acetyl-beta-D-glucosamine  (cytosol)
   Genes: gdj:Gdia_1396 or vig:BKP57_05100

2. Udp-4-Deoxy-4-Formamido-L-Arabinose:Undecaprenyl-Phosphate 4-Deoxy-4-Formamido-L-Arabinosyltransferase (rxn07476_c), EC 2.4.2.-, 2.7.8.30
   Undecaprenylphosphate + UDP-L-Ara4FN + H+ <=> Undecaprenyl phosphate alpha-L-Ara4FN + UDP  (cytosol)
   Genes: pmai:CF386_11325

3. N-Acetyl-D-glucosamine-6-phosphate amidohydrolase (rxn01484_c), EC 3.5.1.25
   N-Acetyl-D-glucosamine 6-phosphate + H2O <=> Acetate + D-Glucosamine phosphate  (cytosol)
   Genes: gvh:HMPREF9231_0061

4. D-Glucosamine-6-Phosphate Aminohydrolase (Ketol Isomerizing) (rxn15061_c), EC 3.5.99.6
   D-Glucosamine phosphate + H2O <=> 6-O-phosphonato-beta-D-fructofuranose + NH3  (cytosol)
   Genes: gvh:HMPREF9231_0060

5. Phosphoglucosamine Mutase (rxn32450_c), EC 5.4.2.10
   D-Glucosamine phosphate <=> D-Glucosamine1-phosphate  (cytosol)
   Genes: gvg:HMPREF0421_20430

6. Glucosamine-1-Phosphate N-Acetyltransferase (rxn30020_c), EC 2.3.1.157
   Acetyl-CoA + D-Glucosamine1-phosphate => CoA + H+ + N-Acetyl-D-glucosamine1-phosphate  (cytosol)
   Genes: gvh:HMPREF9231_0599

7. Udp-N-Acetylglucosamine Diphosphorylase (rxn30068_c), EC 2.7.7.23
   UTP + N-Acetyl-D-glucosamine1-phosphate <=> PPi + UDP-N-acetylglucosamine  (cytosol)
   Genes: gvh:HMPREF9231_0599

8. Phosphoenolpyruvate:Udp-N-Acetyl-D-Glucosamine 1-Carboxyvinyl-Transferase (rxn00461_c), EC 2.5.1.7
   UDP-N-acetylglucosamine + Phosphoenolpyruvate => UDP-N-acetylglucosamine enolpyruvate + Phosphate  (cytosol)
   Genes: gvh:HMPREF9231_1225

9. UDP-N-acetylmuramate:NADP+ oxidoreductase (rxn02285_c), EC 1.1.1.158, 1.3.1.98
   NADP + UDP-MurNAc <=> NADPH + H+ + UDP-N-acetylglucosamine enolpyruvate  (cytosol)
   Genes: gvh:HMPREF9231_0227

10. UDP-N-acetylmuramate:NADP+ oxidoreductase (rxn02284_c), EC 1.1.1.158, 1.3.1.98
   UDP-MurNAc + NAD <=> NADH + H+ + UDP-N-acetylglucosamine enolpyruvate  (cytosol)
   Genes: gvh:HMPREF9231_0227

11. UDP-N-acetyl-D-glucosamine 2-epimerase (rxn00297_c), EC 5.1.3.14
   UDP-N-acetylglucosamine <=> UDP-N-acetyl-D-mannosamine  (cytosol)

12. N-Acetyl-D-glucosamine 6-phosphate 2-epimerase (rxn01506_c), EC 5.1.3.9
   N-Acetyl-D-glucosamine 6-phosphate <=> N-Acetylmannosamine 6-phosphate  (cytosol)
   Genes: gvg:HMPREF0421_20175

Genes: gvh:HMPREF9231_1225, gvh:HMPREF9231_0060, gvg:HMPREF0421_20430, gdj:Gdia_1396, vig:BKP57_05100, gvh:HMPREF9231_0599, pmai:CF386_11325, gvh:HMPREF9231_0061, gvg:HMPREF0421_20175, gvh:HMPREF9231_0227